Model Exported from COBRA Toolbox (hongzhonglu/yeast_GEM_multi_omics_analysis): Steroid biosynthesis
Organism: Saccharomyces cerevisiae S288C
29 reactions and 15 genes.

reaction | equation | compartment | EC | gene rule | PMID
r_0126: acyl-CoA:sterol acyltransferase (oleoyl-CoA:episterol), ER membrane | oleoyl-CoA + episterol <-> CoA + episteryl oleate | cytoplasm | - | ARE1 [YCR048W] | -
r_0127: acyl-CoA:sterol acyltransferase (oleoyl-CoA:ergosterol), ER membrane | oleoyl-CoA + ergosterol -> CoA + ergosteryl oleate | cytoplasm | - | ARE1 [YCR048W] or ARE2 [YNR019W] | -
r_0128: acyl-CoA:sterol acyltransferase (oleoyl-CoA:fecosterol), ER membrane | oleoyl-CoA + fecosterol <-> CoA + fecosteryl oleate | cytoplasm | - | ARE1 [YCR048W] | -
r_0129: acyl-CoA:sterol acyltransferase (oleoyl-CoA:lanosterol), ER membrane | oleoyl-CoA + lanosterol -> CoA + lanosteryl oleate | cytoplasm | - | ARE1 [YCR048W] | -
r_0130: acyl-CoA:sterol acyltransferase (oleoyl-CoA:zymosterol), ER membrane | oleoyl-CoA + zymosterol <-> CoA + zymosteryl oleate | cytoplasm | - | ARE1 [YCR048W] | -
r_0131: acyl-CoA:sterol acyltransferase (palmitoleoyl-CoA:episterol), ER membrane | palmitoleoyl-CoA(4-) + episterol <-> CoA + episteryl palmitoleate | cytoplasm | - | ARE1 [YCR048W] | -
r_0132: acyl-CoA:sterol acyltransferase (palmitoleoyl-CoA:ergosterol), ER membrane | palmitoleoyl-CoA(4-) + ergosterol <-> CoA + ergosteryl palmitoleate | cytoplasm | - | ARE1 [YCR048W] or ARE2 [YNR019W] | -
r_0133: acyl-CoA:sterol acyltransferase (palmitoleoyl-CoA:fecosterol), ER membrane | palmitoleoyl-CoA(4-) + fecosterol <-> CoA + fecosteryl palmitoleate | cytoplasm | - | ARE1 [YCR048W] | -
r_0134: acyl-CoA:sterol acyltransferase (palmitoleoyl-CoA:lanosterol), ER membrane | palmitoleoyl-CoA(4-) + lanosterol <-> CoA + lanosteryl palmitoleate | cytoplasm | - | ARE1 [YCR048W] | -
r_0135: acyl-CoA:sterol acyltransferase (palmitoleoyl-CoA:zymosterol), ER membrane | palmitoleoyl-CoA(4-) + zymosterol <-> CoA + zymosteryl palmitoleate | cytoplasm | - | ARE1 [YCR048W] | -
r_0244: C-s24 sterol reductase | ergosta-5,7,22,24(28)-tetraen-3beta-ol + H+ + NADPH -> ergosterol + NADP(+) | cytoplasm | - | ERG4 [YGL012W] | -
r_0698: lanosterol synthase | (S)-2,3-epoxysqualene -> lanosterol | cytoplasm | - | ERG7 [YHR072W] | -
r_0317: cytochrome P450 lanosterol 14-alpha-demethylase (NADP) | 2 H+ + lanosterol + 3 NADPH + 3 oxygen -> 4,4-dimethyl-5alpha-cholesta-8,14,24-trien-3beta-ol + formate + 4 H2O + 3 NADP(+) | cytoplasm | - | ERG11 [YHR007C] and NCP1 [YHR042W] | -
r_0231: C-14 sterol reductase | 4,4-dimethyl-5alpha-cholesta-8,14,24-trien-3beta-ol + H+ + NADPH -> 14-demethyllanosterol + NADP(+) | cytoplasm | - | ERG24 [YNL280C] | -
r_0241: C-4 sterol methyl oxidase (4,4-dimethylzymosterol) | 14-demethyllanosterol + 5 H+ + 3 oxygen + 6 Ferrocytochrome b5 -> 4beta-methylzymosterol-4alpha-carboxylic acid + 4 H2O + 6 Ferricytochrome b5 | cytoplasm | - | ERG25 [YGR060W] | -
r_0235: C-3 sterol dehydrogenase (4-methylzymosterol) | 4beta-methylzymosterol-4alpha-carboxylic acid + NAD -> 3-dehydro-4-methylzymosterol + CO2 + NADH | cytoplasm | - | ERG26 [YGL001C] | -
r_0236: C-3 sterol keto reductase (4-methylzymosterol) | 3-dehydro-4-methylzymosterol + H+ + NADPH -> 4alpha-methylzymosterol + NADP(+) | cytoplasm | - | ERG27 [YLR100W] | -
r_0238: C-4 methyl sterol oxidase | 4alpha-methylzymosterol + H+ + NADPH + oxygen -> H2O + NADP(+) + zymosterol intermediate 1a | cytoplasm | - | ERG25 [YGR060W] | -
r_0234: C-3 sterol dehydrogenase | NADP(+) + zymosterol intermediate 1c -> CO2 + NADPH + zymosterol intermediate 2 | cytoplasm | - | ERG26 [YGL001C] | -
r_0237: C-3 sterol keto reductase (zymosterol) | H+ + NADPH + zymosterol intermediate 2 -> NADP(+) + zymosterol | cytoplasm | - | ERG27 [YLR100W] | -
r_0986: S-adenosyl-methionine delta-24-sterol-c-methyltransferase | S-adenosyl-L-methionine + zymosterol -> fecosterol + H+ + S-adenosyl-L-homocysteine | cytoplasm | - | ERG6 [YML008C] | -
r_0243: C-8 sterol isomerase | fecosterol -> episterol | cytoplasm | - | ERG2 [YMR202W] | -
r_0242: C-5 sterol desaturase | episterol + H+ + NADPH + oxygen -> ergosta-5,7,24(28)-trien-3beta-ol + 2 H2O + NADP(+) | cytoplasm | - | ERG3 [YLR056W] | -
r_1682: cholestenol delta-isomerase, lumped reaction | oxygen + S-adenosyl-L-methionine + zymosterol -> ergosta-5,7,22,24(28)-tetraen-3beta-ol + H+ + 2 H2O + S-adenosyl-L-homocysteine | cytoplasm | - | - | -
r_0239: C-4 methyl sterol oxidase | H+ + NADPH + oxygen + zymosterol intermediate 1a -> 2 H2O + NADP(+) + zymosterol intermediate 1b | cytoplasm | - | ERG25 [YGR060W] | -
r_0240: C-4 methyl sterol oxidase | NADPH + oxygen + zymosterol intermediate 1b -> H2O + NADP(+) + zymosterol intermediate 1c | cytoplasm | - | ERG25 [YGR060W] | -
r_1010: squalene epoxidase (NAD) | H+ + NADH + oxygen + squalene -> (S)-2,3-epoxysqualene + H2O + NAD | cytoplasm | - | ERG1 [YGR175C] | -
r_1011: squalene epoxidase (NADP) | H+ + NADPH + oxygen + squalene -> (S)-2,3-epoxysqualene + H2O + NADP(+) | cytoplasm | - | ERG1 [YGR175C] | -
r_1012: squalene synthase | 2 farnesyl diphosphate + H+ + NADPH -> 2 diphosphate + NADP(+) + squalene | cytoplasm | - | ERG9 [YHR190W] | -

Genes: ARE1, ARE2, ERG24, ERG26, ERG27, ERG25, ERG3, ERG2, ERG4, ERG11, NCP1, ERG7, ERG6, ERG1, ERG9